One subsystem of Cytophaga hutchinsonii ATCC 33406 SEED model (ModelSEED/ProjectNotebooks), a genome-scale metabolic model of Cytophaga hutchinsonii ATCC 33406: 5 reactions and 5 genes.

1. 3-Hydroxy-2-methylpropanoate:NAD+ oxidoreductase, EC 1.1.1.31
   NAD + 3-Hydroxyisobutyrate ⇌ NADH + H+ + 3-Oxo-2-methylpropanoate  (cytosol)
   Genes: peg.3419

2. (S)-3-Hydroxyisobutyryl-CoA hydro-lyase, EC 4.2.1.17
   H2O + Methacrylyl-CoA ⇌ (S)-3-Hydroxyisobutyryl-CoA  (cytosol)
   Genes: (peg.17) or (peg.3036)

3. 2-methylpropanoyl-CoA:enzyme N6-(dihydrolipoyl)lysine, EC 2.3.1.168
   Dihydrolipoamide + Isobutyryl-CoA ⇌ CoA + S-(2-Methylpropionyl)-dihydrolipoamide  (cytosol)
   Genes: peg.2427

4. rxn07431, EC 1.2.4.4
   Lipoamide + 2-Methyl-1-hydroxypropyl-TPP ⇌ TPP + S-(2-Methylpropionyl)-dihydrolipoamide  (cytosol)
   Genes: peg.3039

5. rxn07430, EC 1.2.4.4
   TPP + H+ + 3-Methyl-2-oxobutanoate → CO2 + 2-Methyl-1-hydroxypropyl-TPP  (cytosol)
   Genes: peg.3039

Genes: peg.3419, peg.17, peg.3036, peg.3039, peg.2427

Subsystem: Valine degradation